Fatty Acid Degradation in an organism or community that the file does not name
Subsystem of lane121s003984_bin.1.p (franciscozorrilla/soil_auxo), a genome-scale metabolic model of an organism or community that the file does not name. It holds 5 reactions and 4 genes.
The model file names no subsystems; reactions are grouped by the subsystem or pathway that their identifiers have in BiGG, VMH, KEGG or MetaCyc, so a group may be only a fragment of its pathway.

- Crotonoyl-CoA + H+ + NADH => Butanoyl-CoA + NAD+ in the cytosol. Acyl-CoA dehydrogenase (butanoyl-CoA) (EC 1.3.1.44, 1.3.1.9, 1.3.99.2), encoded by NODE_1_length_1100848_cov_125_482903_358 or NODE_3_length_615746_cov_127_776232_92. KEGG R01171; MetaNetX MNXR95305.
- H+ + Trans-Hex-2-enoyl-CoA + NADH <=> Hexanoyl-CoA (n-C6:0CoA) + NAD+ in the cytosol. Acyl-CoA dehydrogenase (hexanoyl-CoA) (EC 1.3.1.44), encoded by NODE_3_length_615746_cov_127_776232_92 or NODE_6_length_392384_cov_126_865213_298. MetaNetX MNXR95308.
- NAD+ + Octanoyl-CoA (n-C8:0CoA) <=> H+ + NADH + Trans-Oct-2-enoyl-CoA in the cytosol. Acyl-CoA dehydrogenase (octanoyl-CoA) (EC 1.3.99.3), encoded by NODE_3_length_615746_cov_127_776232_92 or NODE_6_length_392384_cov_126_865213_298. MetaNetX MNXR95310.
- ATP + CoA + Tetradecanoate (n-C14:0) => AMP + Diphosphate + Tetradecanoyl-CoA (n-C14:0CoA) in the cytosol. Fatty acid  CoA ligase  tetradecanoate, encoded by NODE_5_length_455324_cov_128_753494_374. MetaNetX MNXR99145.
- NAD+ + Tetradecanoyl-CoA (n-C14:0CoA) <=> H+ + NADH + Trans-Tetradec-2-enoyl-CoA in the cytosol. Acyl-CoA dehydrogenase (tetradecanoyl-CoA) (EC 1.3.99.3), encoded by NODE_3_length_615746_cov_127_776232_92 or NODE_6_length_392384_cov_126_865213_298. MetaNetX MNXR95315.

Genes: NODE_1_length_1100848_cov_125_482903_358, NODE_3_length_615746_cov_127_776232_92, NODE_6_length_392384_cov_126_865213_298, NODE_5_length_455324_cov_128_753494_374